One subsystem of Rectum.out.p_ctg.gfa.seq.fa.len.circular.fa.121 (ParkinsonLab/ChickenGIT_modeling), a genome-scale metabolic model of an organism or community that the file does not name: 7 reactions and 1 gene.

reaction | equation | compartment | EC | gene rule | PMID
Acetamide amidohydrolase | H2O + Acetamide => NH3 + Acetate | cytosol | 3.5.1.4 | Rectum_out_p_ctg_gfa_seq_fa_len_circular_1018238_1016778 | -
2-phenylacetamide amidohydrolase | H2O + H+ + 2-Phenylacetamide => NH3 + PACT | cytosol | 3.5.1.4 | Rectum_out_p_ctg_gfa_seq_fa_len_circular_1018238_1016778 | -
Indole-3-acetamide amidohydrolase | H2O + Indole-3-acetamide => NH3 + Indoleacetate | cytosol | 3.5.1.4 | Rectum_out_p_ctg_gfa_seq_fa_len_circular_1018238_1016778 | -
4-Guanidinobutanamide amidohydrolase | H2O + 4-Guanidinobutanamide => NH3 + 4-Guanidinobutanoate | cytosol | 3.5.1.4 | Rectum_out_p_ctg_gfa_seq_fa_len_circular_1018238_1016778 | -
AMID5 | H2O + Acrylamide => NH3 + Acrylate | cytosol | 3.5.1.4 | Rectum_out_p_ctg_gfa_seq_fa_len_circular_1018238_1016778 | -
Acylamide aminohydrolase | H2O + Benzamide => NH3 + Benzoate | cytosol | 3.5.1.4 | Rectum_out_p_ctg_gfa_seq_fa_len_circular_1018238_1016778 | -
Monocarboxylic acid amide amidohydrolase | H2O + Monocarboxylic acid amide => NH3 + Carboxylic acid | cytosol | 3.5.1.4 | Rectum_out_p_ctg_gfa_seq_fa_len_circular_1018238_1016778 | -

Subsystem: indole-3-acetate biosynthesis III (bacteria)